KBase model GCF_000340885.1: Glyoxylate and dicarboxylate metabolism
Organism: Clostridium saccharoperbutylacetonicum N1-4(HMT)
7 reactions and 11 genes.
The model file names no subsystems; reactions are grouped by the subsystem or pathway that their identifiers have in BiGG, VMH, KEGG or MetaCyc, so a group may be only a fragment of its pathway.

- (R)-3-Hydroxybutanoyl-CoA <=> H2O + Crotonyl-CoA in the cytosol. (3R)-3-Hydroxybutanoyl-CoA hydro-lyase (EC 4.2.1.55), encoded by CSPA_RS02130 and CSPA_RS10205.
- Tartrate => H2O + Oxaloacetate in the cytosol. (R,R)-tartrate hydro-lyase (oxaloacetate-forming) (EC 4.2.1.32), encoded by CSPA_RS01120 or CSPA_RS01115.
- 4-Hydroxy-2-oxoglutarate <=> Pyruvate + Glyoxalate in the cytosol. 4-hydroxy-2-oxoglutarate glyoxylate-lyase (pyruvate-forming) (EC 4.1.3.16, 4.1.3.42), encoded by CSPA_RS24335 and CSPA_RS16225 and CSPA_RS03290.
- H2O + NAD + Glyoxalate <=> NADH + 2 H+ + Oxalate in the cytosol. aldehyde dehydrogenase (glyoxylate, NAD), encoded by CSPA_RS24145 and CSPA_RS14360.
- H2O + 2-Phosphoglycolate => Phosphate + Glycolate in the cytosol. 2-Phosphoglycolate phosphohydrolase (EC 3.1.3.18), encoded by CSPA_RS12365.
- O2 + Glycolate => H2O2 + Glyoxalate in the cytosol. Glycolate:oxygen 2-oxidoreductase (EC 1.1.3.15), encoded by CSPA_RS09480.
- H2O + NAD + Glycolaldehyde => NADH + 2 H+ + Glycolate in the cytosol. glycolaldehyde:NAD+ oxidoreductase (EC 1.2.1.21), no gene assigned.

Genes: CSPA_RS02130, CSPA_RS10205, CSPA_RS01120, CSPA_RS01115, CSPA_RS24145, CSPA_RS14360, CSPA_RS09480, CSPA_RS24335, CSPA_RS16225, CSPA_RS03290, CSPA_RS12365